Folate biosynthesis in an organism or community that the file does not name
Subsystem of bin19.fa_assembly.RAST.mdl (vicru93/Community-scale-metabolic-modelling-in-AD), a genome-scale metabolic model of an organism or community that the file does not name. It holds 3 reactions and 7 genes.
The model file names no subsystems; reactions are grouped by the subsystem or pathway that their identifiers have in BiGG, VMH, KEGG or MetaCyc, so a group may be only a fragment of its pathway.

1. 2-Amino-4-hydroxy-6-(erythro-1,2,3-trihydroxypropyl) dihydropteridine triphosphate phosphohydrolase (alkaline optimum) (rxn03167_c0), EC 3.1.3.1
   3 H2O + 7,8-Dihydroneopterin 3'-triphosphate -> 3 Phosphate + 3 H+ + Dihydroneopterin  (cytosol)
   Genes: bin19.fa_assembly.RAST.CDS.2775_mRNA and bin19.fa_assembly.RAST.CDS.2195_mRNA and bin19.fa_assembly.RAST.CDS.2775 and bin19.fa_assembly.RAST.CDS.3104_mRNA and bin19.fa_assembly.RAST.CDS.2195 and bin19.fa_assembly.RAST.CDS.3104

2. 7,8-dihydropteroate:L-glutamate ligase (ADP-forming) (rxn01603_c0), EC 6.3.2.17, 6.3.2.12
   ATP + L-Glutamate + Dihydropteroate -> ADP + Phosphate + H+ + Dihydrofolate  (cytosol)
   Genes: bin19.fa_assembly.RAST.CDS.2565

3. Tetrahydrofolate:L-glutamate gamma-ligase (ADP-forming) (rxn00689_c0), EC 6.3.2.17
   ATP + L-Glutamate + Tetrahydrofolate -> ADP + Phosphate + H+ + THF-L-glutamate  (cytosol)
   Genes: bin19.fa_assembly.RAST.CDS.2565

Genes: bin19.fa_assembly.RAST.CDS.2775_mRNA, bin19.fa_assembly.RAST.CDS.2195_mRNA, bin19.fa_assembly.RAST.CDS.2775, bin19.fa_assembly.RAST.CDS.3104_mRNA, bin19.fa_assembly.RAST.CDS.2195, bin19.fa_assembly.RAST.CDS.3104, bin19.fa_assembly.RAST.CDS.2565